Nicotinate and nicotinamide metabolism in an organism or community that the file does not name
Subsystem of AAA028G02 (joshamilton/Hamilton_acI_2017), a genome-scale metabolic model of an organism or community that the file does not name. It holds 10 reactions and 7 genes.
The model file names no subsystems; reactions are grouped by the subsystem or pathway that their identifiers have in BiGG, VMH, KEGG or MetaCyc, so a group may be only a fragment of its pathway.

1. L-aspartate oxidase (rxn00338_c), EC 1.4.3.16
   L-Aspartate → Iminoaspartate  (cytosol)
   Genes: AAA028G02_CDS_1627

2. quinolinate synthase (rxn02988_c), EC 2.5.1.72
   Glycerone-phosphate + Iminoaspartate → Quinolinate  (cytosol)
   Genes: AAA028G02_CDS_2207

3. Nicotinate-nucleotide:pyrophosphate phosphoribosyltransferase (rxn02402_c), EC 2.4.2.19
   PRPP + Quinolinate → Nicotinate ribonucleotide  (cytosol)
   Genes: AAA028G02_CDS_1626

4. ATP:nicotinamide-nucleotide adenylyltransferase (rxn02155_c), EC 2.7.7.1, 2.7.7.18
   ATP + Nicotinate ribonucleotide ⇌ Deamido-NAD  (cytosol)
   Genes: AAA028G02_CDS_1480

5. Deamino-NAD+:ammonia ligase (AMP-forming) (rxn00138_c), EC 6.3.1.5, 6.3.5.1
   Deamido-NAD → NAD  (cytosol)
   Genes: AAA028G02_CDS_1719

6. Deamido-NAD+:L-glutamine amido-ligase (AMP-forming) (rxn00190_c), EC 6.3.5.1
   Deamido-NAD → NAD  (cytosol)
   Genes: AAA028G02_CDS_1719

7. Nicotinate D-ribonucleotide phosphohydrolase (rxn02400_c), EC 3.1.3.5
   Nicotinate ribonucleotide → Nicotinate D-ribonucleoside  (cytosol)
   Genes: AAA028G02_CDS_1973

8. Nicotinate D-ribonucleoside:orthophosphate ribosyltransferase (rxn01647_c), EC 2.4.2.1
   Nicotinate D-ribonucleoside ⇌ Niacin + Ribose 1-phosphate  (cytosol)
   Genes: AAA028G02_CDS_2493

9. N-Ribosylnicotinamide:orthophosphate ribosyltransferase (rxn01646_c), EC 2.4.2.1
   N-Ribosylnicotinamide ⇌ Nicotinamide + Ribose 1-phosphate  (cytosol)
   Genes: AAA028G02_CDS_2493

10. Nicotinamide ribonucleotide phosphohydrolase (rxn01670_c), EC 3.1.3.5
   Nicotinamide ribonucleotide → N-Ribosylnicotinamide  (cytosol)
   Genes: AAA028G02_CDS_1973

Genes: AAA028G02_CDS_2207, AAA028G02_CDS_1480, AAA028G02_CDS_1719, AAA028G02_CDS_1627, AAA028G02_CDS_1973, AAA028G02_CDS_2493, AAA028G02_CDS_1626